A KEGG organism pathway
Organism: Geobacillus sp. 12AMOR1 (Prokaryotes > Bacteria > Bacilli > Geobacillus)
The steps and any description are KEGG's general ones. This genome's genes are matched to them by orthology.

Genes
  ddl (GARCT_00254): D-alanine--D-alanine ligase [K01921; EC 6.3.2.4]
  alr (GARCT_00261): Alanine racemase [K01775; EC 5.1.1.1]
  murF (GARCT_00255): UDP-N-acetylmuramoyl-tripeptide--D-alanyl-D-alanine ligase [K01929; EC 6.3.2.10]
  mraY (GARCT_01137): Phospho-N-acetylmuramoyl-pentapeptide-transferase [K01000; EC 2.7.8.13]
  murG (GARCT_00250): UDP-N-acetylglucosamine--N-acetylmuramyl-(pentapeptide) pyrophosphoryl-undecaprenol N-acetylglucosamine transferase [K02563; EC 2.4.1.227]
  vanYB (GARCT_01588): D-alanyl-D-alanine carboxypeptidase [K07260; EC 3.4.17.14]

This pathway is Vancomycin resistance - Geobacillus sp. 12AMOR1.
KEGG pathway gea01502
Class: Human Diseases > Drug resistance: antimicrobial
